SRR9275428.asm1 (Gibbons-Lab/2021_microbiome_course_data): Carbohydrates and related molecules
Organism: an organism or community that the file does not name
10 reactions and 6 genes.
The model file names no subsystems; reactions are grouped by the subsystem or pathway that their identifiers have in BiGG, VMH, KEGG or MetaCyc, so a group may be only a fragment of its pathway.

1. Aldehyde dehydrogenase  propanal  NAD (ALDD3)
   H2O + Nicotinamide adenine dinucleotide + Propanal → 2 H+ + Nicotinamide adenine dinucleotide - reduced + Propionate (n-C3:0)  (cytosol)
   Genes: k141_36_165

2. Aldehyde dehydrogenase  aminoacetaldehyde  NAD (ALDD31_1)
   Aminoacetaldehyde C2H5NO + H2O + Nicotinamide adenine dinucleotide → Glycine + 2 H+ + Nicotinamide adenine dinucleotide - reduced  (cytosol)
   Genes: k141_36_165

3. Aldehyde dehydrogenase  methylmalonate semialdehyde  NAD (ALDD4x)
   H2O + S Methylmalonate semialdehyde + Nicotinamide adenine dinucleotide → 2 H+ + Methylmalonate + Nicotinamide adenine dinucleotide - reduced  (cytosol)
   Genes: k141_36_165

4. Aldehyde dehydrogenase  hexanal  NAD (ALDD6), EC 1.2.1.3, 1.2.1.36, 1.2.1.48, 1.2.1.5
   H2O + Hexanal + Nicotinamide adenine dinucleotide → 2 H+ + Hexanoate (n-C6:0) + Nicotinamide adenine dinucleotide - reduced  (cytosol)
   Genes: k141_36_165

5. Arabinose reductase (ARABRr), EC 1.1.1.2, 1.1.1.21
   L-Arabinose + H+ + Nicotinamide adenine dinucleotide phosphate - reduced ⇌ L Arabinitol + Nicotinamide adenine dinucleotide phosphate  (cytosol)
   Genes: k141_32_160

6. FORAMD, EC 3.5.1.49
   Formamide + H2O → Formate + Ammonium  (cytosol)
   Genes: k141_24_21

7. Alpha N arabinofuranosidase (LAAF)
   Alpha L Arabinan + 3 H2O → 3 L-Arabinose  (extracellular space)
   Genes: k141_7_18

8. Methyl cis aconitase (MCA)
   2-Methylcitrate ⇌ Methylisocitrate  (cytosol)

9. Maltodextrin glucosidase  dextrin (MLTG6)
   Dextrin + 2 H2O → 2 D-Glucose  (cytosol)
   Genes: k141_9_3

10. Tartrate decarboxylase (TARTDC), EC 4.1.1.73
   H+ + L-tartrate → CO2 + (R)-Glycerate  (cytosol)
   Genes: k141_38_49